One subsystem of AGORA2 Escherichia coli KTE220, a genome-scale metabolic model of Escherichia coli KTE220, version 2.01: 4 reactions and 7 genes.

1. Diphosphomevalonate Decarboxylase, Cytosol
   (R)-5-Diphosphomevalonate + ATP => ADP + CO2 + Isopentenyl diphosphate + phosphate  (cytosol)
   Genes: WP_000137653.1

2. Isopentenyl-Diphosphate D-Isomerase, EC 5.3.3.2
   Isopentenyl diphosphate <=> Dimethylallyl diphosphate  (cytosol)
   Genes: A17E_RS10060 or WP_001192799.1

3. (2E,6E)-farnesyl-diphosphate diphosphate-lyase(alpha-farnesene-forming)
   Farnesyl diphosphate <=> alpha-Farnesene + Diphosphate  (cytosol)
   Genes: WP_001297933.1 or A17E_RS12520

4. Mevalonate Kinase (ATP) Cytosol
   ATP + (R)-mevalonate => (R)-5-phosphonatomevalonate(3-) + ADP + H+  (cytosol)
   Genes: WP_001219315.1 or WP_000559090.1

Genes: WP_000137653.1, WP_001297933.1, A17E_RS12520, A17E_RS10060, WP_001192799.1, WP_001219315.1, WP_000559090.1

Subsystem: Squalene and cholesterol synthesis